Exchange and demand reactions in Saccharomyces cerevisiae S288C (part 1 of 4)
Subsystem of modelSCE_Humantransferin (edkerk/pcSecYeastSpecies), a genome-scale metabolic model of Saccharomyces cerevisiae S288C. It holds 6716 reactions.

Boundary reactions, extracellular, leaves the system: (1->3)-beta-D-glucan; (R)-carnitine; (R)-lactate; (R)-mevalonate; (R,R)-2,3-butanediol; (S)-3-methyl-2-oxopentanoate; (S)-lactate; (S)-malate; 1-(sn-glycero-3-phospho)-1D-myo-inositol; 1-acylglycerophosphocholine; 2'-deoxyadenosine; 2'-deoxyguanosine; 2'-deoxyinosine; 2'-deoxyuridine; 2-isopropylmalate; 2-methylbutanal; 2-methylbutanol; 2-methylbutyl acetate; 2-oxoglutarate; 2-phenylethanol; 3-methylbutanal; 5-aminolevulinate; 5-formyltetrahydrofolic acid; 7,8-diaminononanoate; 8-amino-7-oxononanoate; 9H-xanthine; adenine; adenosine 3',5'-bismonophosphate; adenosine; allantoate; allantoin; trehalose; alpha-D-glucosamine 6-phosphate; carbon dioxide; choline; citrate; cytidine; cytosine; D-arabinose; D-fructose; D-galactose; D-galacturonate; D-glucitol; D-mannose; D-ribose; D-xylose; decanoate; deoxycytidine; dTTP; episterol; ergosterol; ethanol; ethanolamine; ethyl acetate; fecosterol; FMN; formate; fumarate; gamma-aminobutyrate; glutathione disulfide; glutathione; glycerol; L-glycine; glycolaldehyde; glyoxylate; guanine; guanosine; hexadecanal; hypoxanthine; indol-3-ylacetaldehyde; inosine; isoamyl acetate; isoamylol; isobutanol; isobutyl acetate; isobutyraldehyde; L-alanine; L-arabinitol; L-arabinose; L-arginine; L-asparagine; L-aspartate; L-cysteine; L-glucitol; L-glutamate; L-glutamine; L-histidine; L-homoserine; L-isoleucine; L-leucine; L-lysine; L-methionine; L-phenylalanine; L-proline; L-serine; L-sorbose; L-threonine; L-tryptophan; L-tyrosine; L-valine; lanosterol; laurate; maltose; N,N'-diformyldityrosine; NMN; octanoate; ornithine; oxaloacetate; palmitate; palmitoleate; pectin; phenethyl acetate; phenylacetaldehyde; putrescine; S-adenosyl-L-methionine; S-methyl-L-methionine; sn-glycero-3-phosphocholine; spermidine; spermine; stearate; succinate; sucrose; sulphite; taurine; TDP; TMP; thymidine; tryptophol; uracil; urea; uridine; xanthosine; xylitol; zymosterol; 14-demethyllanosterol; ergosta-5,7,22,24(28)-tetraen-3beta-ol; butyrate; hexanoate; oleate; myristate; raffinose; melibiose; cysteamine; methanol; Ala-Gly; 3-oxalomalate(3-); 6-O-alpha-D-glucopyranosyl-D-fructofuranose; 5-dehydro-D-gluconate; D-tagatose; turanose.
Boundary reactions, extracellular, leaves the system: D-glucose 6-phosphate; alpha-maltotriose; D-glucose 1-phosphate; methyl alpha-D-glucopyranoside; D-Glucosamine; glycerone; Ala-Gln; Ala-Leu; Gly-Gln; Ala-His; Gly-Asn; Ala-Glu; Gly-Met; Ala-Asp; Gly-Glu; Ala-Thr; Met-Ala; L-citrulline; 2-aminobutanoate; choline phosphate; glycerol 1-phosphate; 2-phospho-D-glyceric acid; GMP; 3-phospho-serine; O-phosphonatooxy-D-serine(2-); diphosphate; triphosphate; phosphoenolpyruvate; N(omega)-phospho-L-arginine; carbamoyl phosphate; O-phosphoethanolamine; cysteamine S-phosphate; guanosine 2'-monophosphate; glycerol 2-phosphate(2-); 3'-GMP; 2-phosphoglycolate; 6-phospho-D-gluconate; D-mannose 6-phosphate; 2',3'-cyclic GMP; O(4)-phospho-L-tyrosine; O-phospho-L-threonine; 3-phosphonato-D-glycerate(3-); adenosine 2'-phosphate; 3'-AMP; 2',3'-cyclic AMP; D-mannose 1-phosphate; AMP; N(alpha)-acetyl-L-methionine; L-Methionine S-oxide; 3-sulfino-L-alanine; N-acetyl-L-cysteine; L-cysteate; 2-hydroxyethane-1-sulfonate; acetoacetate; N-acetyl-L-glutamate; UMP; CMP; thymidine 5'-monophosphate; thymidine 3'-monophosphate; cytidine 2'-phosphate; uridine 2'-phosphate; 3'-UMP; 2',3'-cyclic CMP; 2',3'-cyclic UMP; Humantransferin_folding.
Boundary reactions, extracellular, both ways: (R)-pantothenate; 4-aminobenzoate; ammonium; biotin; D-glucose; folate; H+; iron(2+); myo-inositol; nicotinate; oxygen; phosphate; potassium; pyridoxine; riboflavin; sodium; sulphate; thiamine; H2O; chloride; Cu2(+); Mn(2+); Zn(2+); Mg(2+); Ca(2+).
Boundary reactions, extracellular, closed by default: acetaldehyde; acetate; bicarbonate; pyruvate.
Boundary reactions, cytoplasm, leaves the system: biomass; 5''-deoxyadenosine; r_0001_1_complex; r_0001_2_complex; r_0001_3_complex; r_0001_4_complex; r_0002_1_complex; r_0002_2_complex; r_0003_fwd_complex; r_0003_rvs_complex; r_0004_1_complex; r_0004_2_complex; r_0005_1_complex; r_0005_2_complex; r_0005_3_complex; r_0006_1_complex; r_0006_2_complex; r_0007_complex; r_0012_fwd_complex; r_0012_rvs_complex; r_0013_complex; r_0014_complex; r_0015_complex; r_0016_1_complex; r_0016_2_complex; r_0017_complex; r_0018_1_fwd_complex; r_0018_1_rvs_complex; r_0018_2_fwd_complex; r_0018_2_rvs_complex; r_0018_3_fwd_complex; r_0018_3_rvs_complex; r_0019_complex; r_0020_1_complex; r_0020_2_complex; r_0021_complex; r_0022_complex; r_0023_fwd_complex; r_0023_rvs_complex; r_0024_1_complex; r_0024_2_complex; r_0025_complex; r_0026_1_complex; r_0026_2_complex; r_0026_3_complex; r_0026_4_complex; r_0027_fwd_complex; r_0027_rvs_complex; r_0028_complex; r_0029_complex; r_0030_complex; r_0032_complex; r_0033_1_complex; r_0033_2_complex; r_0034_complex; r_0035_complex; r_0036_complex; r_0037_complex; r_0038_complex; r_0039_complex; r_0040_complex; r_0041_complex; r_0042_1_complex; r_0042_2_complex; r_0043_1_complex; r_0043_2_complex; r_0044_complex; r_0045_complex; r_0057_complex; r_0058_complex; r_0059_complex; r_0060_fwd_complex; r_0060_rvs_complex; r_0061_complex; r_0062_1_complex; r_0062_2_complex; r_0062_3_complex; r_0063_complex; r_0064_1_complex; r_0064_2_complex; r_0064_3_complex; r_0064_4_complex; r_0065_complex; r_0066_complex; r_0067_complex; r_0068_complex; r_0069_complex; r_0072_complex; r_0073_1_fwd_complex; r_0073_1_rvs_complex; r_0073_2_fwd_complex; r_0073_2_rvs_complex; r_0074_complex; r_0075_complex; r_0076_1_complex; r_0076_2_complex; r_0077_complex; r_0078_1_complex; r_0078_2_complex; r_0079_complex; r_0080_1_complex; r_0080_2_complex; r_0081_complex; r_0082_complex; r_0083_complex; r_0084_complex; r_0085_complex; r_0086_complex; r_0087_fwd_complex; r_0087_rvs_complex; r_0088_fwd_complex; r_0088_rvs_complex; r_0089_fwd_complex; r_0089_rvs_complex; r_0090_1_complex; r_0090_2_complex; r_0091_1_complex; r_0091_2_complex; r_0092_1_fwd_complex; r_0092_1_rvs_complex; r_0092_2_fwd_complex; r_0092_2_rvs_complex; r_0093_complex; r_0095_1_complex; r_0095_2_complex; r_0095_3_complex; r_0096_complex; r_0097_1_complex; r_0097_2_complex; r_0099_fwd_complex; r_0099_rvs_complex; r_0100_complex; r_0101_complex; r_0102_complex; r_0103_fwd_complex; r_0103_rvs_complex; r_0104_fwd_complex; r_0104_rvs_complex; r_0105_complex; r_0106_complex; r_0107_complex; r_0108_complex; r_0109_complex; r_0111_complex; r_0112_1_complex; r_0112_2_complex; r_0113_complex; r_0114_complex; r_0115_complex; r_0116_1_complex.
Boundary reactions, cytoplasm, leaves the system: r_0116_2_complex; r_0116_3_complex; r_0116_4_complex; r_0117_fwd_complex; r_0117_rvs_complex; r_0118_complex; r_0119_complex; r_0120_complex; r_0121_complex; r_0122_complex; r_0123_complex; r_0124_complex; r_0125_complex; r_0126_fwd_complex; r_0126_rvs_complex; r_0127_1_fwd_complex; r_0127_1_rvs_complex; r_0127_2_fwd_complex; r_0127_2_rvs_complex; r_0128_fwd_complex; r_0128_rvs_complex; r_0129_fwd_complex; r_0129_rvs_complex; r_0130_fwd_complex; r_0130_rvs_complex; r_0131_fwd_complex; r_0131_rvs_complex; r_0132_1_fwd_complex; r_0132_1_rvs_complex; r_0132_2_fwd_complex; r_0132_2_rvs_complex; r_0133_fwd_complex; r_0133_rvs_complex; r_0134_fwd_complex; r_0134_rvs_complex; r_0135_fwd_complex; r_0135_rvs_complex; r_0137_fwd_complex; r_0137_rvs_complex; r_0138_complex; r_0139_1_complex; r_0139_2_complex; r_0140_complex; r_0142_complex; r_0143_complex; r_0144_complex; r_0145_complex; r_0146_fwd_complex; r_0146_rvs_complex; r_0147_complex; r_0148_1_complex; r_0148_2_complex; r_0149_complex; r_0150_fwd_complex; r_0150_rvs_complex; r_0151_complex; r_0152_fwd_complex; r_0152_rvs_complex; r_0153_complex; r_0154_complex; r_0155_complex; r_0156_complex; r_0157_complex; r_0158_1_complex; r_0158_2_complex; r_0159_1_complex; r_0159_2_complex; r_0160_1_complex; r_0160_2_complex; r_0161_1_complex; r_0161_2_complex; r_0162_1_complex; r_0162_2_complex; r_0163_complex; r_0164_1_complex; r_0164_2_complex; r_0165_1_complex; r_0165_2_complex; r_0166_1_complex; r_0166_2_complex; r_0166_3_complex; r_0167_1_complex; r_0167_2_complex; r_0168_1_complex; r_0168_2_complex; r_0168_3_complex; r_0169_1_complex; r_0169_2_complex; r_0169_3_complex; r_0170_1_complex; r_0170_2_complex; r_0171_1_complex; r_0171_2_complex; r_0172_1_complex; r_0172_2_complex; r_0172_3_complex; r_0173_complex; r_0174_complex; r_0175_1_complex; r_0175_2_complex; r_0176_complex; r_0177_complex; r_0178_1_complex; r_0178_2_complex; r_0179_1_complex; r_0179_2_complex; r_0179_3_complex; r_0180_1_complex; r_0180_2_complex; r_0181_1_complex; r_0181_2_complex; r_0182_1_complex; r_0182_2_complex; r_0182_3_complex; r_0183_1_complex; r_0183_2_complex; r_0184_1_complex; r_0184_2_complex; r_0185_1_complex; r_0185_2_complex; r_0186_1_complex; r_0186_2_complex; r_0186_3_complex; r_0187_1_complex; r_0187_2_complex; r_0188_complex; r_0189_fwd_complex; r_0189_rvs_complex; r_0190_fwd_complex; r_0190_rvs_complex; r_0191_complex; r_0192_1_complex; r_0192_2_complex; r_0192_3_complex; r_0192_4_complex; r_0192_5_complex; r_0192_6_complex; r_0192_7_complex; r_0192_8_complex; r_0193_1_complex; r_0193_2_complex; r_0194_complex; r_0195_1_complex; r_0195_2_complex; r_0198_1_complex; r_0198_2_complex; r_0198_3_complex; r_0198_4_complex; r_0198_5_complex; r_0198_6_complex.
Boundary reactions, cytoplasm, leaves the system: r_0199_1_complex; r_0199_2_complex; r_0201_complex; r_0202_complex; r_0203_complex; r_0204_fwd_complex; r_0204_rvs_complex; r_0205_complex; r_0206_complex; r_0207_fwd_complex; r_0207_rvs_complex; r_0208_fwd_complex; r_0208_rvs_complex; r_0209_complex; r_0210_complex; r_0211_1_complex; r_0211_2_complex; r_0212_complex; r_0213_complex; r_0214_complex; r_0215_complex; r_0216_fwd_complex; r_0216_rvs_complex; r_0217_complex; r_0218_fwd_complex; r_0218_rvs_complex; r_0219_complex; r_0220_complex; r_0221_complex; r_0222_complex; r_0223_complex; r_0224_complex; r_0225_complex; r_0226_1_complex; r_0226_2_complex; r_0226_3_complex; r_0227_1_complex; r_0227_2_complex; r_0227_3_complex; r_0228_complex; r_0229_fwd_complex; r_0229_rvs_complex; r_0230_complex; r_0231_complex; r_0233_complex; r_0234_complex; r_0235_complex; r_0236_complex; r_0237_complex; r_0238_complex; r_0239_complex; r_0240_complex; r_0241_complex; r_0242_complex; r_0243_complex; r_0244_complex; r_0249_fwd_complex; r_0249_rvs_complex; r_0250_complex; r_0252_1_complex; r_0252_2_complex; r_0253_complex; r_0254_complex; r_0255_complex; r_0256_complex; r_0259_complex; r_0260_complex; r_0261_complex; r_0262_complex; r_0263_1_complex; r_0263_2_complex; r_0264_1_complex; r_0264_2_complex; r_0265_1_complex; r_0265_2_complex; r_0266_1_complex; r_0266_2_complex; r_0267_complex; r_0268_complex; r_0269_complex; r_0270_complex; r_0271_1_complex; r_0271_2_complex; r_0272_1_complex; r_0272_2_complex; r_0272_3_complex; r_0273_complex; r_0274_complex; r_0278_complex; r_0279_complex; r_0280_fwd_complex; r_0280_rvs_complex; r_0281_1_complex; r_0281_2_complex; r_0282_1_complex; r_0282_2_complex; r_0283_1_complex; r_0283_2_complex; r_0284_1_complex; r_0284_2_complex; r_0285_1_complex; r_0285_2_complex; r_0286_1_complex; r_0286_2_complex; r_0287_1_complex; r_0287_2_complex; r_0288_1_complex; r_0288_2_complex; r_0289_1_complex; r_0289_2_complex; r_0290_1_complex; r_0290_2_complex; r_0291_1_complex; r_0291_2_complex; r_0292_1_complex; r_0292_2_complex; r_0293_1_complex; r_0293_2_complex; r_0294_1_fwd_complex; r_0294_1_rvs_complex; r_0294_2_fwd_complex; r_0294_2_rvs_complex; r_0295_1_fwd_complex; r_0295_1_rvs_complex; r_0295_2_fwd_complex; r_0295_2_rvs_complex; r_0296_1_complex; r_0296_2_complex; r_0297_1_complex; r_0297_2_complex; r_0298_1_complex; r_0298_2_complex; r_0299_1_complex; r_0299_2_complex; r_0300_1_complex; r_0300_2_complex; r_0301_complex; r_0302_fwd_complex; r_0302_rvs_complex; r_0303_fwd_complex; r_0303_rvs_complex; r_0304_complex; r_0306_1_complex; r_0306_2_complex; r_0307_1_complex; r_0307_2_complex; r_0308_1_complex; r_0308_2_complex; r_0309_complex; r_0310_complex.
Boundary reactions, cytoplasm, leaves the system: r_0311_complex; r_0312_complex; r_0313_complex; r_0314_complex; r_0315_complex; r_0317_complex; r_0318_complex; r_0319_fwd_complex; r_0319_rvs_complex; r_0320_complex; r_0321_complex; r_0322_fwd_complex; r_0322_rvs_complex; r_0323_1_complex; r_0323_2_complex; r_0326_fwd_complex; r_0326_rvs_complex; r_0327_complex; r_0328_complex; r_0329_complex; r_0330_fwd_complex; r_0330_rvs_complex; r_0331_complex; r_0332_complex; r_0334_complex; r_0335_fwd_complex; r_0335_rvs_complex; r_0340_fwd_complex; r_0340_rvs_complex; r_0341_fwd_complex; r_0341_rvs_complex; r_0342_complex; r_0343_complex; r_0344_complex; r_0345_complex; r_0346_complex; r_0347_complex; r_0348_complex; r_0349_fwd_complex; r_0349_rvs_complex; r_0350_complex; r_0351_complex; r_0352_complex; r_0353_complex; r_0354_1_complex; r_0354_2_complex; r_0355_complex; r_0356_fwd_complex; r_0356_rvs_complex; r_0357_complex; r_0358_complex; r_0359_complex; r_0360_complex; r_0361_complex; r_0362_1_complex; r_0362_2_complex; r_0362_3_complex; r_0362_4_complex; r_0363_complex; r_0364_1_complex; r_0364_2_complex; r_0365_complex; r_0366_1_fwd_complex; r_0366_1_rvs_complex; r_0366_2_fwd_complex; r_0366_2_rvs_complex; r_0366_3_fwd_complex; r_0366_3_rvs_complex; r_0366_4_fwd_complex; r_0366_4_rvs_complex; r_0366_5_fwd_complex; r_0366_5_rvs_complex; r_0368_1_complex; r_0368_2_complex; r_0369_complex; r_0370_1_complex; r_0370_2_complex; r_0370_3_complex; r_0370_4_complex; r_0370_5_complex; r_0373_complex; r_0399_fwd_complex; r_0399_rvs_complex; r_0400_fwd_complex; r_0400_rvs_complex; r_0402_fwd_complex; r_0402_rvs_complex; r_0410_fwd_complex; r_0410_rvs_complex; r_0412_fwd_complex; r_0412_rvs_complex; r_0436_complex; r_0437_1_complex; r_0437_2_complex; r_0438_1_complex; r_0438_2_complex; r_0438_3_complex; r_0438_4_complex; r_0438_5_complex; r_0439_1_complex; r_0439_2_complex; r_0440_complex; r_0441_complex; r_0442_complex; r_0443_complex; r_0445_complex; r_0446_fwd_complex; r_0446_rvs_complex; r_0447_fwd_complex; r_0447_rvs_complex; r_0448_1_complex; r_0448_2_complex; r_0449_complex; r_0450_fwd_complex; r_0450_rvs_complex; r_0451_fwd_complex; r_0451_rvs_complex; r_0452_fwd_complex; r_0452_rvs_complex; r_0453_complex; r_0454_fwd_complex; r_0454_rvs_complex; r_0455_fwd_complex; r_0455_rvs_complex; r_0457_complex; r_0458_complex; r_0459_complex; r_0460_complex; r_0462_complex; r_0463_complex; r_0464_complex; r_0466_complex; r_0467_fwd_complex; r_0467_rvs_complex; r_0468_complex; r_0469_complex; r_0470_complex; r_0471_1_complex; r_0471_2_complex; r_0472_complex; r_0473_complex; r_0475_1_complex; r_0475_2_complex; r_0476_complex; r_0477_1_complex; r_0477_2_complex; r_0478_complex; r_0479_complex; r_0480_complex; r_0481_1_complex.
Boundary reactions, cytoplasm, leaves the system: r_0481_2_complex; r_0481_3_complex; r_0481_4_complex; r_0482_complex; r_0483_1_fwd_complex; r_0483_1_rvs_complex; r_0483_2_fwd_complex; r_0483_2_rvs_complex; r_0483_3_fwd_complex; r_0483_3_rvs_complex; r_0483_4_fwd_complex; r_0483_4_rvs_complex; r_0483_5_fwd_complex; r_0483_5_rvs_complex; r_0483_6_fwd_complex; r_0483_6_rvs_complex; r_0484_fwd_complex; r_0484_rvs_complex; r_0485_complex; r_0486_1_fwd_complex; r_0486_1_rvs_complex; r_0486_2_fwd_complex; r_0486_2_rvs_complex; r_0486_3_fwd_complex; r_0486_3_rvs_complex; r_0487_complex; r_0488_complex; r_0489_1_complex; r_0489_2_complex; r_0490_complex; r_0491_1_complex; r_0491_2_complex; r_0492_complex; r_0497_complex; r_0499_complex; r_0501_complex; r_0502_fwd_complex; r_0502_rvs_complex; r_0503_fwd_complex; r_0503_rvs_complex; r_0504_complex; r_0505_1_complex; r_0505_2_complex; r_0506_complex; r_0507_complex; r_0508_complex; r_0509_complex; r_0510_1_complex; r_0510_2_complex; r_0510_3_complex; r_0510_4_complex; r_0511_complex; r_0512_1_complex; r_0512_2_complex; r_0514_complex; r_0518_fwd_complex; r_0518_rvs_complex; r_0519_fwd_complex; r_0519_rvs_complex; r_0520_fwd_complex; r_0520_rvs_complex; r_0521_fwd_complex; r_0521_rvs_complex; r_0522_fwd_complex; r_0522_rvs_complex; r_0523_1_fwd_complex; r_0523_1_rvs_complex; r_0523_2_fwd_complex; r_0523_2_rvs_complex; r_0524_complex; r_0525_complex; r_0526_complex; r_0527_complex; r_0528_complex; r_0529_fwd_complex; r_0529_rvs_complex; r_0530_1_complex; r_0530_2_complex; r_0531_complex; r_0532_complex; r_0533_1_complex; r_0533_2_complex; r_0533_3_complex; r_0534_1_complex; r_0534_2_complex; r_0534_3_complex; r_0534_4_complex; r_0535_1_complex; r_0535_2_complex; r_0535_3_complex; r_0536_complex; r_0537_complex; r_0538_complex; r_0539_complex; r_0540_complex; r_0541_complex; r_0542_1_fwd_complex; r_0542_1_rvs_complex; r_0542_2_fwd_complex; r_0542_2_rvs_complex; r_0543_1_complex; r_0543_2_complex; r_0544_1_complex; r_0544_2_complex; r_0545_complex; r_0546_complex; r_0547_complex; r_0548_complex; r_0549_complex; r_0550_1_complex; r_0550_2_complex; r_0551_complex; r_0552_1_complex; r_0552_2_complex; r_0553_complex; r_0554_complex; r_0555_complex; r_0556_complex; r_0557_complex; r_0558_1_complex; r_0558_2_complex; r_0559_complex; r_0560_complex; r_0561_1_complex; r_0561_2_complex; r_0561_3_complex; r_0562_complex; r_0563_complex; r_0564_complex; r_0565_1_complex; r_0565_2_complex; r_0565_3_complex; r_0566_complex; r_0567_1_complex; r_0567_2_complex; r_0567_3_complex; r_0568_complex; r_0569_complex; r_0570_1_fwd_complex; r_0570_1_rvs_complex; r_0570_2_fwd_complex; r_0570_2_rvs_complex; r_0571_complex; r_0572_complex; r_0573_complex; r_0574_complex; r_0575_complex; r_0596_complex; r_0597_complex; r_0598_complex.
Boundary reactions, cytoplasm, leaves the system: r_0599_complex; r_0600_complex; r_0601_complex; r_0602_complex; r_0603_complex; r_0604_complex; r_0605_complex; r_0606_complex; r_0607_complex; r_0608_complex; r_0609_complex; r_0610_complex; r_0611_complex; r_0612_complex; r_0613_complex; r_0614_complex; r_0615_complex; r_0616_complex; r_0617_complex; r_0618_complex; r_0619_complex; r_0620_complex; r_0621_complex; r_0622_complex; r_0623_complex; r_0624_complex; r_0625_complex; r_0626_complex; r_0627_complex; r_0628_complex; r_0629_complex; r_0630_complex; r_0631_complex; r_0632_complex; r_0633_complex; r_0634_complex; r_0635_complex; r_0636_complex; r_0637_complex; r_0638_complex; r_0639_complex; r_0640_complex; r_0641_complex; r_0642_complex; r_0643_complex; r_0644_complex; r_0645_complex; r_0646_complex; r_0647_complex; r_0648_complex; r_0649_complex; r_0650_complex; r_0651_complex; r_0652_complex; r_0653_complex; r_0654_complex; r_0655_complex; r_0656_complex; r_0657_complex; r_0658_complex; r_0659_fwd_complex; r_0659_rvs_complex; r_0661_complex; r_0662_complex; r_0663_fwd_complex; r_0663_rvs_complex; r_0664_fwd_complex; r_0664_rvs_complex; r_0665_complex; r_0666_complex; r_0667_fwd_complex; r_0667_rvs_complex; r_0668_fwd_complex; r_0668_rvs_complex; r_0669_complex; r_0670_complex; r_0671_complex; r_0672_fwd_complex; r_0672_rvs_complex; r_0673_fwd_complex; r_0673_rvs_complex; r_0674_fwd_complex; r_0674_rvs_complex; r_0675_complex; r_0676_fwd_complex; r_0676_rvs_complex; r_0678_complex; r_0679_complex; r_0680_1_complex; r_0680_2_complex; r_0680_3_complex; r_0680_4_complex; r_0681_complex; r_0682_complex; r_0683_complex; r_0687_complex; r_0688_1_complex; r_0688_2_complex; r_0689_complex; r_0690_complex; r_0691_complex; r_0692_complex; r_0693_complex; r_0694_complex; r_0695_complex; r_0696_complex; r_0697_complex; r_0698_complex; r_0699_fwd_complex; r_0699_rvs_complex; r_0700_fwd_complex; r_0700_rvs_complex; r_0701_complex; r_0702_complex; r_0703_fwd_complex; r_0703_rvs_complex; r_0704_fwd_complex; r_0704_rvs_complex; r_0705_fwd_complex; r_0705_rvs_complex; r_0706_fwd_complex; r_0706_rvs_complex; r_0707_fwd_complex; r_0707_rvs_complex; r_0708_fwd_complex; r_0708_rvs_complex; r_0711_complex; r_0712_complex; r_0713_fwd_complex; r_0713_rvs_complex; r_0714_fwd_complex; r_0714_rvs_complex; r_0715_fwd_complex; r_0715_rvs_complex; r_0716_1_complex; r_0716_2_complex; r_0717_complex; r_0718_complex; r_0719_complex; r_0721_fwd_complex; r_0721_rvs_complex; r_0722_complex; r_0723_fwd_complex; r_0723_rvs_complex; r_0724_fwd_complex; r_0724_rvs_complex; r_0725_fwd_complex; r_0725_rvs_complex; r_0726_1_complex; r_0726_2_complex.
Boundary reactions, cytoplasm, leaves the system: r_0727_complex; r_0728_complex; r_0729_complex; r_0730_complex; r_0731_complex; r_0732_fwd_complex; r_0732_rvs_complex; r_0733_fwd_complex; r_0733_rvs_complex; r_0734_complex; r_0735_complex; r_0736_complex; r_0737_complex; r_0738_complex; r_0739_complex; r_0747_1_complex; r_0747_2_complex; r_0748_1_complex; r_0748_2_complex; r_0749_1_complex; r_0749_2_complex; r_0750_1_complex; r_0750_2_complex; r_0751_1_complex; r_0751_2_complex; r_0752_1_complex; r_0752_2_complex; r_0753_1_complex; r_0753_2_complex; r_0754_1_complex; r_0754_2_complex; r_0755_1_complex; r_0755_2_complex; r_0756_1_complex; r_0756_2_complex; r_0757_1_complex; r_0757_2_complex; r_0758_complex; r_0759_complex; r_0760_fwd_complex; r_0760_rvs_complex; r_0761_1_fwd_complex; r_0761_1_rvs_complex; r_0761_2_fwd_complex; r_0761_2_rvs_complex; r_0762_complex; r_0763_complex; r_0764_complex; r_0765_1_complex; r_0765_2_complex; r_0766_1_complex; r_0766_2_complex; r_0766_3_complex; r_0767_1_complex; r_0767_2_complex; r_0767_3_complex; r_0767_4_complex; r_0767_5_complex; r_0768_complex; r_0769_fwd_complex; r_0769_rvs_complex; r_0770_1_complex; r_0770_2_complex; r_0771_1_complex; r_0771_2_complex; r_0772_1_complex; r_0772_2_complex; r_0772_3_complex; r_0773_complex; r_0774_complex; r_0775_complex; r_0781_complex; r_0782_complex; r_0783_1_complex; r_0783_2_complex; r_0784_1_complex; r_0784_2_complex; r_0785_1_complex; r_0785_2_complex; r_0786_complex; r_0787_complex; r_0788_complex; r_0789_complex; r_0790_complex; r_0791_complex; r_0792_complex; r_0793_complex; r_0795_complex; r_0796_complex; r_0797_complex; r_0798_complex; r_0799_complex; r_0800_complex; r_0801_complex; r_0802_fwd_complex; r_0802_rvs_complex; r_0803_fwd_complex; r_0803_rvs_complex; r_0804_1_complex; r_0804_2_complex; r_0804_3_complex; r_0805_complex; r_0806_complex; r_0807_complex; r_0810_complex; r_0811_complex; r_0812_complex; r_0813_complex; r_0815_1_fwd_complex; r_0815_1_rvs_complex; r_0815_2_fwd_complex; r_0815_2_rvs_complex; r_0815_3_fwd_complex; r_0815_3_rvs_complex; r_0816_complex; r_0817_complex; r_0818_complex; r_0819_complex; r_0820_1_fwd_complex; r_0820_1_rvs_complex; r_0820_2_fwd_complex; r_0820_2_rvs_complex; r_0821_complex; r_0831_complex; r_0832_complex; r_0841_complex; r_0842_complex; r_0843_complex; r_0844_complex; r_0845_complex; r_0847_complex; r_0848_complex; r_0849_complex; r_0850_complex; r_0851_fwd_complex; r_0851_rvs_complex; r_0852_complex; r_0853_complex; r_0854_complex; r_0855_complex; r_0882_fwd_complex; r_0882_rvs_complex; r_0883_1_complex; r_0883_2_complex; r_0884_complex; r_0885_complex; r_0886_1_complex; r_0886_2_complex; r_0887_1_complex; r_0887_2_complex.
Boundary reactions, cytoplasm, leaves the system: r_0888_1_fwd_complex; r_0888_1_rvs_complex; r_0888_2_fwd_complex; r_0888_2_rvs_complex; r_0889_1_complex; r_0889_2_complex; r_0890_fwd_complex; r_0890_rvs_complex; r_0891_1_complex; r_0891_2_complex; r_0892_fwd_complex; r_0892_rvs_complex; r_0893_1_fwd_complex; r_0893_1_rvs_complex; r_0893_2_fwd_complex; r_0893_2_rvs_complex; r_0902_fwd_complex; r_0902_rvs_complex; r_0903_1_complex; r_0903_2_complex; r_0903_3_complex; r_0904_complex; r_0905_complex; r_0906_1_complex; r_0906_2_complex; r_0906_3_complex; r_0906_4_complex; r_0907_1_fwd_complex; r_0907_1_rvs_complex; r_0907_2_fwd_complex; r_0907_2_rvs_complex; r_0907_3_fwd_complex; r_0907_3_rvs_complex; r_0908_complex; r_0909_complex; r_0910_complex; r_0911_complex; r_0912_1_fwd_complex; r_0912_1_rvs_complex; r_0912_2_fwd_complex; r_0912_2_rvs_complex; r_0913_complex; r_0914_complex; r_0915_complex; r_0916_1_complex; r_0916_2_complex; r_0916_3_complex; r_0916_4_complex; r_0916_5_complex; r_0917_complex; r_0918_complex; r_0919_complex; r_0920_complex; r_0921_complex; r_0922_complex; r_0929_complex; r_0935_complex; r_0936_complex; r_0937_complex; r_0938_complex; r_0939_complex; r_0940_complex; r_0941_complex; r_0942_complex; r_0943_complex; r_0949_fwd_complex; r_0949_rvs_complex; r_0950_fwd_complex; r_0950_rvs_complex; r_0951_fwd_complex; r_0951_rvs_complex; r_0953_complex; r_0954_complex; r_0955_fwd_complex; r_0955_rvs_complex; r_0956_complex; r_0957_complex; r_0958_1_complex; r_0958_2_complex; r_0959_1_complex; r_0959_2_complex; r_0959_3_complex; r_0960_1_complex; r_0960_2_complex; r_0960_3_complex; r_0961_complex; r_0962_1_complex; r_0962_2_complex; r_0963_complex; r_0964_complex; r_0965_complex; r_0966_complex; r_0967_complex; r_0968_complex; r_0969_complex; r_0970_complex; r_0971_complex; r_0972_complex; r_0973_complex; r_0974_1_complex; r_0974_2_complex; r_0974_3_complex; r_0974_4_complex; r_0975_1_complex; r_0975_2_complex; r_0975_3_complex; r_0975_4_complex; r_0976_1_complex; r_0976_2_complex; r_0976_3_complex; r_0976_4_complex; r_0977_1_complex; r_0977_2_complex; r_0977_3_complex; r_0977_4_complex; r_0978_1_complex; r_0978_2_complex; r_0978_3_complex; r_0978_4_complex; r_0979_1_complex; r_0979_2_complex; r_0979_3_complex; r_0979_4_complex; r_0982_fwd_complex; r_0982_rvs_complex; r_0983_complex; r_0984_fwd_complex; r_0984_rvs_complex; r_0985_complex; r_0986_complex; r_0987_fwd_complex; r_0987_rvs_complex; r_0988_complex; r_0989_complex; r_0990_fwd_complex; r_0990_rvs_complex; r_0992_1_complex; r_0992_2_complex; r_0993_1_complex; r_0993_2_complex; r_0995_1_complex; r_0995_2_complex; r_0996_complex; r_0997_complex; r_0998_complex; r_0999_complex; r_1000_fwd_complex; r_1000_rvs_complex; r_1001_complex; r_1002_complex.
Boundary reactions, cytoplasm, leaves the system: r_1003_complex; r_1004_1_complex; r_1004_2_complex; r_1005_1_complex; r_1005_2_complex; r_1006_1_complex; r_1006_2_complex; r_1007_1_complex; r_1007_2_complex; r_1010_complex; r_1011_complex; r_1012_complex; r_1021_1_fwd_complex; r_1021_1_rvs_complex; r_1021_2_fwd_complex; r_1021_2_rvs_complex; r_1021_3_fwd_complex; r_1021_3_rvs_complex; r_1022_complex; r_1023_complex; r_1024_complex; r_1025_complex; r_1026_complex; r_1027_complex; r_1028_complex; r_1029_complex; r_1030_complex; r_1031_1_fwd_complex; r_1031_1_rvs_complex; r_1031_2_fwd_complex; r_1031_2_rvs_complex; r_1032_complex; r_1033_complex; r_1034_complex; r_1035_complex; r_1036_complex; r_1037_1_complex; r_1037_2_complex; r_1038_1_complex; r_1038_2_complex; r_1038_3_complex; r_1039_1_complex; r_1039_2_complex; r_1040_complex; r_1041_complex; r_1042_complex; r_1043_complex; r_1045_complex; r_1046_complex; r_1047_complex; r_1048_1_fwd_complex; r_1048_1_rvs_complex; r_1048_2_fwd_complex; r_1048_2_rvs_complex; r_1049_1_fwd_complex; r_1049_1_rvs_complex; r_1049_2_fwd_complex; r_1049_2_rvs_complex; r_1050_1_fwd_complex; r_1050_1_rvs_complex; r_1050_2_fwd_complex; r_1050_2_rvs_complex; r_1051_1_complex; r_1051_2_complex; r_1054_fwd_complex; r_1054_rvs_complex; r_1055_complex; r_1056_complex; r_1057_complex; r_1058_complex; r_1063_fwd_complex; r_1063_rvs_complex; r_1065_complex; r_1066_complex; r_1067_complex; r_1068_complex; r_1069_fwd_complex; r_1069_rvs_complex; r_1070_fwd_complex; r_1070_rvs_complex; r_1071_fwd_complex; r_1071_rvs_complex; r_1072_complex; r_1073_complex; r_1074_complex; r_1075_complex; r_1076_complex; r_1077_1_complex; r_1077_2_complex; r_1078_1_complex; r_1078_2_complex; r_1079_complex; r_1080_complex; r_1081_complex; r_1082_complex; r_1083_complex; r_1084_1_fwd_complex; r_1084_1_rvs_complex; r_1084_2_fwd_complex; r_1084_2_rvs_complex; r_1085_complex; r_1086_complex; r_1087_fwd_complex; r_1087_rvs_complex; r_1088_fwd_complex; r_1088_rvs_complex; r_1089_complex; r_1090_complex; r_1091_complex; r_1092_complex; r_1093_complex; r_1094_complex; r_1095_1_fwd_complex; r_1095_1_rvs_complex; r_1095_2_fwd_complex; r_1095_2_rvs_complex; r_1095_3_fwd_complex; r_1095_3_rvs_complex; r_1095_4_fwd_complex; r_1095_4_rvs_complex; r_1099_1_fwd_complex; r_1099_1_rvs_complex; r_1099_2_fwd_complex; r_1099_2_rvs_complex; r_1101_1_complex; r_1101_2_complex; r_1102_complex; r_1104_fwd_complex; r_1104_rvs_complex; r_1106_fwd_complex; r_1106_rvs_complex; r_1108_1_complex; r_1108_2_complex; r_1108_3_complex; r_1108_4_complex; r_1109_complex; r_1110_1_fwd_complex; r_1110_1_rvs_complex; r_1110_2_fwd_complex; r_1110_2_rvs_complex; r_1110_3_fwd_complex; r_1110_3_rvs_complex; r_1111_complex; r_1112_fwd_complex; r_1112_rvs_complex; r_1113_complex; r_1114_complex; r_1115_1_fwd_complex; r_1115_1_rvs_complex; r_1115_2_fwd_complex.
Boundary reactions, cytoplasm, leaves the system: r_1115_2_rvs_complex; r_1115_3_fwd_complex; r_1115_3_rvs_complex; r_1115_4_fwd_complex; r_1115_4_rvs_complex; r_1116_complex; r_1118_complex; r_1119_complex; r_1120_complex; r_1125_complex; r_1126_fwd_complex; r_1126_rvs_complex; r_1127_fwd_complex; r_1127_rvs_complex; r_1128_fwd_complex; r_1128_rvs_complex; r_1129_complex; r_1130_complex; r_1131_complex; r_1132_complex; r_1133_1_complex; r_1133_2_complex; r_1133_3_complex; r_1133_4_complex; r_1134_1_complex; r_1134_10_complex; r_1134_11_complex; r_1134_12_complex; r_1134_13_complex; r_1134_14_complex; r_1134_15_complex; r_1134_2_complex; r_1134_3_complex; r_1134_4_complex; r_1134_5_complex; r_1134_6_complex; r_1134_7_complex; r_1134_8_complex; r_1134_9_complex; r_1135_1_complex; r_1135_2_complex; r_1135_3_complex; r_1135_4_complex; r_1135_5_complex; r_1135_6_complex; r_1136_fwd_complex; r_1136_rvs_complex; r_1139_1_complex; r_1139_10_complex; r_1139_11_complex; r_1139_12_complex; r_1139_13_complex; r_1139_14_complex; r_1139_15_complex; r_1139_2_complex; r_1139_3_complex; r_1139_4_complex; r_1139_5_complex; r_1139_6_complex; r_1139_7_complex; r_1139_8_complex; r_1139_9_complex; r_1146_1_fwd_complex; r_1146_1_rvs_complex; r_1146_2_fwd_complex; r_1146_2_rvs_complex; r_1147_1_fwd_complex; r_1147_1_rvs_complex; r_1147_2_fwd_complex; r_1147_2_rvs_complex; r_1148_1_fwd_complex; r_1148_1_rvs_complex; r_1148_2_fwd_complex; r_1148_2_rvs_complex; r_1149_fwd_complex; r_1149_rvs_complex; r_1151_complex; r_1161_1_fwd_complex; r_1161_1_rvs_complex; r_1161_2_fwd_complex; r_1161_2_rvs_complex; r_1162_1_fwd_complex; r_1162_1_rvs_complex; r_1162_2_fwd_complex; r_1162_2_rvs_complex; r_1165_complex; r_1166_1_complex; r_1166_10_complex; r_1166_11_complex; r_1166_12_complex; r_1166_13_complex; r_1166_14_complex; r_1166_15_complex; r_1166_16_complex; r_1166_17_complex; r_1166_18_complex; r_1166_19_complex; r_1166_2_complex; r_1166_20_complex; r_1166_3_complex; r_1166_4_complex; r_1166_5_complex; r_1166_6_complex; r_1166_7_complex; r_1166_8_complex; r_1166_9_complex; r_1167_complex; r_1168_1_fwd_complex; r_1168_1_rvs_complex; r_1168_2_fwd_complex; r_1168_2_rvs_complex; r_1169_fwd_complex; r_1169_rvs_complex; r_1170_fwd_complex; r_1170_rvs_complex; r_1171_1_complex; r_1171_2_complex; r_1171_3_complex; r_1172_1_complex; r_1172_2_complex; r_1173_1_fwd_complex; r_1173_1_rvs_complex; r_1173_2_fwd_complex; r_1173_2_rvs_complex; r_1173_3_fwd_complex; r_1173_3_rvs_complex; r_1173_4_fwd_complex; r_1173_4_rvs_complex; r_1173_5_fwd_complex; r_1173_5_rvs_complex; r_1175_complex; r_1176_1_fwd_complex; r_1176_1_rvs_complex; r_1176_2_fwd_complex; r_1176_2_rvs_complex; r_1176_3_fwd_complex; r_1176_3_rvs_complex; r_1176_4_fwd_complex; r_1176_4_rvs_complex; r_1177_1_complex; r_1177_2_complex; r_1178_1_complex; r_1178_2_complex; r_1179_1_complex; r_1179_2_complex; r_1183_1_fwd_complex; r_1183_1_rvs_complex; r_1183_2_fwd_complex; r_1183_2_rvs_complex; r_1183_3_fwd_complex.
Boundary reactions, cytoplasm, leaves the system: r_1183_3_rvs_complex; r_1183_4_fwd_complex; r_1183_4_rvs_complex; r_1183_5_fwd_complex; r_1183_5_rvs_complex; r_1183_6_fwd_complex; r_1183_6_rvs_complex; r_1183_7_fwd_complex; r_1183_7_rvs_complex; r_1184_1_fwd_complex; r_1184_1_rvs_complex; r_1184_2_fwd_complex; r_1184_2_rvs_complex; r_1184_3_fwd_complex; r_1184_3_rvs_complex; r_1185_1_complex; r_1185_2_complex; r_1186_1_fwd_complex; r_1186_1_rvs_complex; r_1186_2_fwd_complex; r_1186_2_rvs_complex; r_1186_3_fwd_complex; r_1186_3_rvs_complex; r_1186_4_fwd_complex; r_1186_4_rvs_complex; r_1187_complex; r_1188_1_complex; r_1188_2_complex; r_1189_complex; r_1190_1_fwd_complex; r_1190_1_rvs_complex; r_1190_2_fwd_complex; r_1190_2_rvs_complex; r_1190_3_fwd_complex; r_1190_3_rvs_complex; r_1191_fwd_complex; r_1191_rvs_complex; r_1192_1_fwd_complex; r_1192_1_rvs_complex; r_1192_2_fwd_complex; r_1192_2_rvs_complex; r_1192_3_fwd_complex; r_1192_3_rvs_complex; r_1192_4_fwd_complex; r_1192_4_rvs_complex; r_1192_5_fwd_complex; r_1192_5_rvs_complex; r_1192_6_fwd_complex; r_1192_6_rvs_complex; r_1192_7_fwd_complex; r_1192_7_rvs_complex; r_1193_complex; r_1194_complex; r_1195_complex; r_1196_1_fwd_complex; r_1196_1_rvs_complex; r_1196_2_fwd_complex; r_1196_2_rvs_complex; r_1196_3_fwd_complex; r_1196_3_rvs_complex; r_1196_4_fwd_complex; r_1196_4_rvs_complex; r_1197_complex; r_1198_1_complex; r_1198_2_complex; r_1199_1_fwd_complex; r_1199_1_rvs_complex; r_1199_2_fwd_complex; r_1199_2_rvs_complex; r_1199_3_fwd_complex; r_1199_3_rvs_complex; r_1199_4_fwd_complex; r_1199_4_rvs_complex; r_1200_1_complex; r_1200_2_complex; r_1200_3_complex; r_1200_4_complex; r_1201_1_fwd_complex; r_1201_1_rvs_complex; r_1201_2_fwd_complex; r_1201_2_rvs_complex; r_1201_3_fwd_complex; r_1201_3_rvs_complex; r_1202_fwd_complex; r_1202_rvs_complex; r_1203_complex; r_1204_1_complex; r_1204_2_complex; r_1205_1_fwd_complex; r_1205_1_rvs_complex; r_1205_2_fwd_complex; r_1205_2_rvs_complex; r_1205_3_fwd_complex; r_1205_3_rvs_complex; r_1205_4_fwd_complex; r_1205_4_rvs_complex; r_1205_5_fwd_complex; r_1205_5_rvs_complex; r_1206_fwd_complex; r_1206_rvs_complex; r_1207_complex; r_1208_fwd_complex; r_1208_rvs_complex; r_1209_complex; r_1210_1_complex; r_1210_2_complex; r_1211_1_fwd_complex; r_1211_1_rvs_complex; r_1211_2_fwd_complex; r_1211_2_rvs_complex; r_1211_3_fwd_complex; r_1211_3_rvs_complex; r_1211_4_fwd_complex; r_1211_4_rvs_complex; r_1211_5_fwd_complex; r_1211_5_rvs_complex; r_1211_6_fwd_complex; r_1211_6_rvs_complex; r_1212_1_complex; r_1212_2_complex; r_1212_3_complex; r_1212_4_complex; r_1213_1_fwd_complex; r_1213_1_rvs_complex; r_1213_2_fwd_complex; r_1213_2_rvs_complex; r_1214_1_fwd_complex; r_1214_1_rvs_complex; r_1214_2_fwd_complex; r_1214_2_rvs_complex; r_1214_3_fwd_complex; r_1214_3_rvs_complex; r_1214_4_fwd_complex; r_1214_4_rvs_complex; r_1214_5_fwd_complex; r_1214_5_rvs_complex; r_1214_6_fwd_complex; r_1214_6_rvs_complex; r_1214_7_fwd_complex; r_1214_7_rvs_complex; r_1215_1_fwd_complex; r_1215_1_rvs_complex; r_1215_2_fwd_complex; r_1215_2_rvs_complex; r_1215_3_fwd_complex; r_1215_3_rvs_complex; r_1215_4_fwd_complex; r_1215_4_rvs_complex; r_1215_5_fwd_complex; r_1215_5_rvs_complex.